Pathway: Biosynthesis of various plant secondary metabolites - Streptomyces sp. BRB040
KEGG pathway stbr00999
Organism: Streptomyces sp. BRB040 (Prokaryotes > Bacteria > Actinomycetota > Streptomyces)
Projected from a reference pathway through KEGG orthologs, so not all of it need apply to this organism.
Only part of this genome's gene assignments is listed here.
Class: Metabolism > Biosynthesis of other secondary metabolites

Reactions:
- L-Methionine => S-Adenosyl-L-methionine. Orthophosphate + Diphosphate + S-Adenosyl-L-methionine <=> ATP + L-Methionine + H2O (R00177, EC 2.5.1.6). Catalysed by S-adenosylmethionine synthetase: metK (ABDE16_30405).
- cis-beta-D-Glucosyl-2-hydroxycinnamate => cis-2-Hydroxycinnamate. cis-beta-D-Glucosyl-2-hydroxycinnamate + H2O <=> cis-2-Hydroxycinnamate + D-Glucose (R04998, EC 3.2.1.21). Catalysed by beta-glucosidase: ABDE16_05890; beta-glucosidase: ABDE16_05860.
